Fatty Acid Degradation in an organism or community that the file does not name
Subsystem of 1496.5983.PATRIC.KEGGprot.bhi (csbl/cdifficile_diet_interactions), a genome-scale metabolic model of an organism or community that the file does not name. It holds 8 reactions and 17 genes.
The model file names no subsystems; reactions are grouped by the subsystem or pathway that their identifiers have in BiGG, VMH, KEGG or MetaCyc, so a group may be only a fragment of its pathway.
Gene identifiers with a prefix, such as pfu:PF0075, appear to be sequence matches in KEGG and can belong to other species.

reaction | equation | compartment | EC | gene rule | PMID
rxn05871_c: primary_alcohol:NAD+ oxidoreductase | 1-Alcohol + NAD <=> RCHO + NADH + H+ | cytosol | 1.1.1.1, 1.1.1.71 | pfu:PF0075 or cdf:CD630_03340 or toc:Toce_0214 or pdc:CDIF630_03250 or pdc:CDIF630_03291 | -
rxn15053_c: Aldehyde:NAD+ oxidoreductase | H2O + NAD + RCHO <=> Fatty acid + NADH + 2 H+ | cytosol | 1.2.1.3, 1.2.1.5 | cdc:CD196_2070 | -
rxn31412_c: Butanoyl-CoA:oxygen 2-oxidoreductase | FAD + Butyryl-CoA <=> Crotonyl-CoA + FADH2 | cytosol | 1.3.3.6, 1.3.8.1, 1.3.99.- | nth:Nther_1881 or ctc:CTC_01387 or psyt:DSAG12_01122 or cdf:CD630_10540 or acac:EYQ97_00785 or fnu:FN1424 | -
rxn34630_c: Probable Enoyl-Coa Hydratase/Isomerase | H2O + Crotonyl-CoA <=> (S)-3-Hydroxybutyryl-CoA | cytosol | 4.2.1.-, 4.2.1.17, 4.2.1.55 | cdc:CD196_0934 or pdc:CDIF630_00919 | -
rxn31210_c: Acetyl-Coa C-Acyltransferase, Putative / 3-Ketoacyl-Coa Thiolase, Putative | 2 Acetyl-CoA <=> Acetoacetyl-CoA + CoA | cytosol | 2.3.1.9 | cdf:CD630_10590 or cdf:CD630_29700 or cdf:CD630_26760 | -
rxn31441_c: Lauroyl-CoA:(acceptor) 2,3-oxidoreductase | (2E)-Dodecenoyl-CoA + FADH2 => Lauroyl-CoA + FAD | cytosol | 1.3.3.6, 1.3.99.-, 1.3.99.13 | psyt:DSAG12_01122 | -
rxn31439_c: Octanoyl-CoA:oxygen 2-oxidoreductase | (2E)-Octenoyl-CoA + FADH2 => Octanoyl-CoA + FAD | cytosol | 1.3.3.6, 1.3.99.-, 1.3.99.13 | psyt:DSAG12_01122 | -
rxn31451_c: Decanoyl-CoA:(acceptor) 2,3-oxidoreductase | (2E)-Decenoyl-CoA + FADH2 => Decanoyl-CoA + FAD | cytosol | 1.3.3.6, 1.3.99.-, 1.3.99.13 | psyt:DSAG12_01122 | -